One subsystem of AGORA2 Escherichia coli 99 0839, a genome-scale metabolic model of Escherichia coli 99 0839, version 2.01: 6 reactions and 2 genes.

1. 7-alpha-hydroxysteroid dehydrogenase
   Cholate + NAD+ ⇌ 3alpha,12alpha-Dihydroxy-7-oxo-5beta-cholanate + H+ + NADH  (cytosol)

2. 7-alpha hydroxysteroid dehydrogenase, NAD+ dependent, cholate specific, periplasmatic
   Cholate [periplasm] + NAD+ [cytosol] ⇌ 3alpha,12alpha-Dihydroxy-7-oxo-5beta-cholanate [periplasm] + H+ [cytosol] + NADH [cytosol]

3. 7-alpha hydroxysteroid dehydrogenase, NAD+ dependent, chenodeoxycholate specific, periplasmatic
   chenodeoxycholate [periplasm] + NAD+ [cytosol] ⇌ 7-Dehydrochenodeoxycholate [periplasm] + H+ [cytosol] + NADH [cytosol]

4. Glycodeoxycholate hydrolysis by bile salt hydrolase (EC 3.5.1.24), periplasmatic
   Glycodeoxycholic Acid + H2O → deoxycholic acid + Glycine + H+  (periplasm)

5. rxn03289
   3alpha,7alpha,12alpha,24-Tetrahydroxy-5beta-cholestanoyl-CoA + NAD+ ⇌ 3alpha,7alpha,12alpha-trihydroxy-24-oxo-5beta-cholestan-26-oyl-CoA(4-) + H+ + NADH  (cytosol)
   Genes: BC42_RS02855 or BC42_RS09765

6. Taurodeoxycholate hydrolysis by bile salt hydrolase (EC 3.5.1.24), periplasmatic
   H2O + Taurodeoxycholic acid → deoxycholic acid + Taurine  (periplasm)

Subsystem: Bile acid metabolism